AGORA2 Escherichia coli O104 H4 str Ec11 4987: CoA synthesis
Organism: Escherichia coli O104 H4 str Ec11 4987
13 reactions and 11 genes.

1. ATP:Pantothenate 4-Phosphotransferase (r0578), EC 2.7.1.33
   ATP + pantetheine ⇌ ADP + H+ + Pantetheine 4-phosphate  (cytosol)
   Genes: 1240763.3.2850_7.peg

2. Phosphopantetheine Adenylyltransferase (Ec 2.7.7.3) (PTPAT)
   ATP + H+ + Pantetheine 4-phosphate → Dephospho-CoA + Diphosphate  (cytosol)
   Genes: 1240763.3.2437_15.peg

3. Dephospho Coenzyme A Kinase (DPCOAK), EC 2.7.1.24
   ATP + Dephospho-CoA → ADP + CoA + H+  (cytosol)
   Genes: 1240763.3.3464_12.peg

4. 2 dehydropantoate formaldehyde lyase 3 methyl 2 oxobutanoate forming (2DHPL)
   2-Dehydropantoate ⇌ 3-methyl-2-oxobutanoate + formaldehyde  (cytosol)
   Genes: BAE69_RS14445

5. 3-methyl-2-oxobutanoate hydroxymethyltransferase (MOHMT), EC 2.1.2.11
   3-methyl-2-oxobutanoate + H2O + 5,10-Methylenetetrahydrofolate → 2-Dehydropantoate + 5,6,7,8-Tetrahydrofolate  (cytosol)
   Genes: 1240763.3.3497.peg

6. 2-dehydropantoate 2-reductase (DPR), EC 1.1.1.169
   2-Dehydropantoate + H+ + NADPH → NADP+ + (R)-Pantoate  (cytosol)
   Genes: 1240763.3.3818.peg

7. pantothenate synthase (PANTS), EC 6.3.2.1
   beta-alanine + ATP + (R)-Pantoate → AMP + H+ + (R)-Pantothenate + Diphosphate  (cytosol)
   Genes: 1240763.3.3496.peg

8. Pantothenate Kinase (PNTK), EC 2.7.1.33
   ATP + (R)-Pantothenate → D-4-Phosphopantothenate + ADP + H+  (cytosol)
   Genes: 1240763.3.2850_7.peg

9. Phosphopantothenate-Cysteine Ligase (PPNCL3), EC 6.3.2.-, 6.3.2.5
   D-4-Phosphopantothenate + ATP + L-cysteine → N-((R)-4-Phosphopantothenoyl)-L-cysteine + AMP + H+ + Diphosphate  (cytosol)
   Genes: BAE69_RS12205

10. Phosphopantothenoylcysteine Decarboxylase (PPCDC), EC 4.1.1.36
   N-((R)-4-Phosphopantothenoyl)-L-cysteine + H+ → CO2 + Pantetheine 4-phosphate  (cytosol)
   Genes: 1240763.3.2442.peg

11. (R)-4-Phosphopantothenate:L-Cysteine Ligase Ec:6.3.2.5 (r0671)
   D-4-Phosphopantothenate + CTP + L-cysteine → N-((R)-4-Phosphopantothenoyl)-L-cysteine + CMP + H+ + Diphosphate  (cytosol)
   Genes: 1240763.3.2442.peg

12. acyl-carrier protein synthase (ACPS1), EC 2.7.8.7
   apoprotein + CoA → acyl carrier protein + H+ + adenosine 3,5-bismonophosphate(4-)  (cytosol)
   Genes: BAE69_RS06105

13. [acyl-carrier-protein] phosphodiesterase (ACPpds), EC 3.1.4.14
   acyl carrier protein + H2O → apoprotein + H+ + Pantetheine 4-phosphate  (cytosol)
   Genes: BAE69_RS18935